One subsystem of AGORA 1.03 Neisseria macacae ATCC 33926, a genome-scale metabolic model of Neisseria macacae ATCC 33926: 12 reactions and 16 genes.

- 2-Hydroxybutyrate + NAD+ <-> 2-Oxobutanoate + H+ + NADH in the cytosol. 2-Hydroxybutyrate:NAD+ Oxidoreductase (EC 1.1.1.27), encoded by g.28897.CDS.1611 or g.28897.CDS.1652 or g.28897.CDS.2718.
- 2-Oxobutanoate + CoA -> Formate + Propanoyl-CoA in the cytosol. 2-Oxobutanoate formate lyase (EC 2.3.1, 2.3.1.54), encoded by g.28897.CDS.1209.
- H2O + Oxaloacetate + Propanoyl-CoA -> 2-methylcitrate(3-) + CoA + H+ in the cytosol. 2-Methylcitrate Synthase (EC 2.3.3.5), encoded by g.28897.CDS.2457.
- 2-methylcitrate(3-) -> (Z)-but-2-ene-1,2,3-tricarboxylate + H2O in the cytosol. 2-methylcitrate dehydratase (EC 4.2.1.79), encoded by g.28897.CDS.2165.
- phosphate + Propanoyl-CoA -> CoA + Propanoyl phosphate in the cytosol. Phosphate acetyltransferase (EC 2.3.1.222, 2.3.1.8), encoded by g.28897.CDS.1266.
- ADP + Propanoyl phosphate <-> ATP + propionate in the cytosol. Propionate kinase (EC 2.7.2.15), encoded by g.28897.CDS.761 or g.28897.CDS.2318.
- (S)-methylmalonyl-CoA(5-) + pyruvate <-> Oxaloacetate + Propanoyl-CoA in the cytosol. S 2 Methyl 3 oxopropanoyl CoA pyruvate carboxyltransferase, encoded by g.28897.CDS.2516.
- Malonyl-CoA + pyruvate <-> Acetyl-CoA + Oxaloacetate in the cytosol. Malonyl CoA pyruvate carboxytransferase, encoded by g.28897.CDS.2516.
- acetoacetate + ATP + CoA -> Acetoacetyl-CoA + AMP + Diphosphate in the cytosol. Acetoacetyl Coenzyme A:Acetate Coa-Transferase (EC 6.2.1.16), encoded by (g.28897.CDS.1507 or g.28897.CDS.181) and unknown gene.
- (2S,3R)-3-hydroxybutane-1,2,3-tricarboxylate <-> pyruvate + Succinate in the cytosol. methylisocitrate lyase (EC 4.1.3.30), encoded by g.28897.CDS.2542.
- H2O + (S)-methylmalonyl-CoA(5-) -> Methylmalonate + CoA + H+ in the cytosol. (S)-Methylmalonyl-CoA hydrolase, encoded by g.28897.CDS.1365 or g.28897.CDS.1122.
- CoA + 3-oxopropanoate + NADP+ <-> H+ + Malonyl-CoA + NADPH in the cytosol. 3-Oxopropanoate:NADP+ oxidoreductase (decarboxylating, CoA-acetylating), encoded by g.28897.CDS.876.

Subsystem: Propanoate metabolism